One subsystem of output_orthofinder_from_UTI89 (PaulineGHG/aucomana), a genome-scale metabolic model of an organism or community that the file does not name: 7 reactions and 9 genes.

1. putative aminotransferase
   L-aspartate + 2-oxoglutarate <-> oxaloacetate + L-glutamate  (cytosol)
   Genes: (SF2366) or (SF0925) or (SF2445)

2. putative aminotransferase
   2-oxoglutarate + L-aspartate <-> oxaloacetate + L-glutamate  (cytosol)
   Genes: (SF2366) or (SF0925) or (SF2445)

3. NADP-dependent malate dehydrogenase
   (S)-malate + NADP+ <-> H+ + NADPH + oxaloacetate  (cytosol)
   Genes: SF2505

4. ATP phosphoenolpyruvate carboxykinase
   oxaloacetate + ATP -> phosphoenolpyruvate + ADP + CO2  (cytosol)
   Genes: SF3422

5. phosphoenolpyruvate carboxylase subunit
   phosphoenolpyruvate + hydrogencarbonate -> phosphate + oxaloacetate  (cytosol)
   Genes: SF4033

6. NADP-dependent malate dehydrogenase
   (S)-malate + NADP+ -> pyruvate + CO2 + NADPH  (cytosol)
   Genes: SF2505

7. carnitine operon protein CaiE
   hydrogencarbonate + H+ <-> CO2 + H2O  (cytosol)
   Genes: (SF0032) or (SF0123) or (SF1209)

Subsystem: C4 photosynthetic carbon assimilation cycle, PEPCK type